gondoate biosynthesis (anaerobic) in an organism or community that the file does not name
Subsystem of output (mishakula-group/BioEMMA_article), a genome-scale metabolic model of an organism or community that the file does not name. It holds 75 reactions and 11 genes.

reaction | equation | compartment | EC | gene rule | PMID
rxn05324_c0: Dodecanoyl-[acyl-carrier protein]:malonyl-CoA C-acyltransferase(decarboxylating, oxoacyl- and enoyl-reducing) | H+ + NADH + (2E)-Dodecenoyl-[acp] -> NAD + Dodecanoyl-ACP | cytosol | 1.3.1.9 | BJKHBEAE_00184 or BJKHBEAE_00287 or BJKHBEAE_00933 or BJKHBEAE_01531 or BJKHBEAE_02911 | -
rxn05345_c0: dodecanoyl-[acyl-carrier-protein]:malonyl-[acyl-carrier-protein] C-acyltransferase (decarboxylating) | H+ + Dodecanoyl-ACP + Malonyl-acyl-carrierprotein- -> CO2 + 3-oxotetradecanoyl-acp + ACP | cytosol | 2.3.1.179, 2.3.1.41 | BJKHBEAE_00184 or BJKHBEAE_00287 or BJKHBEAE_00933 or BJKHBEAE_00981 or BJKHBEAE_01364 or BJKHBEAE_01368 or BJKHBEAE_01531 | -
rxn05342_c0: (3R)-3-Hydroxytetradecanoyl-[acyl-carrier-protein]:NADP+ oxidoreductase | NADP + HMA <-> H+ + NADPH + 3-oxotetradecanoyl-acp | cytosol | 1.1.1.100 | BJKHBEAE_00184 or BJKHBEAE_00287 or BJKHBEAE_00933 or BJKHBEAE_01366 or BJKHBEAE_01531 | -
rxn05329_c0: (3R)-3-Hydroxybutanoyl-[acyl-carrier-protein] hydro-lyase | (R)-3-Hydroxybutanoyl-[acyl-carrier protein] -> H2O + But-2-enoyl-[acyl-carrier protein] | cytosol | 4.2.1.59 | BJKHBEAE_00449 or BJKHBEAE_01671 | -
rxn05322_c0: Butyryl-[acyl-carrier protein]:malonyl-CoA C-acyltransferase(decarboxylating, oxoacyl- and enoyl-reducing) | H+ + NADH + But-2-enoyl-[acyl-carrier protein] -> NAD + Butyryl-ACP | cytosol | 1.3.1.9 | BJKHBEAE_00184 or BJKHBEAE_00287 or BJKHBEAE_00933 or BJKHBEAE_01531 or BJKHBEAE_02911 | -
rxn05346_c0: butyryl-[acyl-carrier protein]:malonyl-[acyl-carrier-protein] C-acyltransferase (decarboxylating) | H+ + Butyryl-ACP + Malonyl-acyl-carrierprotein- -> CO2 + 3-Oxohexanoyl-[acp] + ACP | cytosol | 2.3.1.179, 2.3.1.41 | BJKHBEAE_00184 or BJKHBEAE_00287 or BJKHBEAE_00933 or BJKHBEAE_00981 or BJKHBEAE_01364 or BJKHBEAE_01368 or BJKHBEAE_01531 | -
rxn05337_c0: (3R)-3-Hydroxyhexanoyl-[acyl-carrier-protein]:NADP+ oxidoreductase | NADP + D-3-Hydroxyhexanoyl-[acp] <-> H+ + NADPH + 3-Oxohexanoyl-[acp] | cytosol | 1.1.1.100 | BJKHBEAE_00184 or BJKHBEAE_00287 or BJKHBEAE_00933 or BJKHBEAE_01366 or BJKHBEAE_01531 | -
rxn07981_c0: 3-hydroxyacyl-[acyl-carrier-protein] dehydratase (n-C4:0) | (R)-3-Hydroxyacyl-[acyl-carrier protein] <-> H2O + But-2-enoyl-[acyl-carrier protein] | cytosol | 4.2.1.59 | BJKHBEAE_00449 or BJKHBEAE_01671 | -
rxn05330_c0: (3R)-3-Hydroxybutanoyl-[acyl-carrier-protein] hydro-lyase | D-3-Hydroxyhexanoyl-[acp] <-> H2O + (2E)-Hexenoyl-[acp] | cytosol | 4.2.1.59 | BJKHBEAE_00184 or BJKHBEAE_00287 or BJKHBEAE_00449 or BJKHBEAE_00933 or BJKHBEAE_01531 or BJKHBEAE_01671 | -
rxn05326_c0: Hexanoyl-[acyl-carrier protein]:malonyl-CoA C-acyltransferase(decarboxylating, oxoacyl- and enoyl-reducing) | H+ + NADH + (2E)-Hexenoyl-[acp] -> NAD + Hexanoyl-ACP | cytosol | 1.3.1.9 | BJKHBEAE_00184 or BJKHBEAE_00287 or BJKHBEAE_00933 or BJKHBEAE_01531 or BJKHBEAE_02911 | -
rxn05350_c0: hexanoyl-[acyl-carrier protein]:malonyl-[acyl-carrier-protein] C-acyltransferase (decarboxylating) | H+ + Hexanoyl-ACP + Malonyl-acyl-carrierprotein- -> CO2 + 3-oxooctanoyl-acp + ACP | cytosol | 2.3.1.179, 2.3.1.41 | BJKHBEAE_00184 or BJKHBEAE_00287 or BJKHBEAE_00933 or BJKHBEAE_00981 or BJKHBEAE_01364 or BJKHBEAE_01368 or BJKHBEAE_01531 | -
rxn05341_c0: (3R)-3-Hydroxyoctanoyl-[acyl-carrier-protein]:NADP+ oxidoreductase | NADP + (R)-3-Hydroxyoctanoyl-[acyl-carrier protein] <-> H+ + NADPH + 3-oxooctanoyl-acp | cytosol | 1.1.1.100 | BJKHBEAE_00184 or BJKHBEAE_00287 or BJKHBEAE_00933 or BJKHBEAE_01366 or BJKHBEAE_01531 | -
rxn05332_c0: (3R)-3-Hydroxypalmitoyl-[acyl-carrier-protein] hydro-lyase | R-3-hydroxypalmitoyl-acyl-carrierprotein- <-> H2O + (2E)-Hexadecenoyl-[acp] | cytosol | 4.2.1.59 | BJKHBEAE_00184 or BJKHBEAE_00287 or BJKHBEAE_00449 or BJKHBEAE_00933 or BJKHBEAE_01531 or BJKHBEAE_01671 | -
rxn05328_c0: Hexadecanoyl-[acyl-carrier protein]:malonyl-CoA C-acyltransferase(decarboxylating, oxoacyl- and enoyl-reducing) | H+ + NADH + (2E)-Hexadecenoyl-[acp] -> NAD + hexadecanoyl-acp | cytosol | 1.3.1.9 | BJKHBEAE_00184 or BJKHBEAE_00287 or BJKHBEAE_00933 or BJKHBEAE_01531 or BJKHBEAE_02911 | -
rxn08392_c0: trans hexadecenoyl-[acp] reductase | H+ + NADH + (2E)-Hexadecenoyl-[acp] -> NAD + Palmitoyl-ACP | cytosol | 1.3.1.9 | BJKHBEAE_02911 | -
rxn08001_c0: 3-oxoacyl-[acyl-carrier-protein] synthase (n-C18:0) | H+ + Malonyl-acyl-carrierprotein- + Palmitoyl-ACP -> CO2 + ACP + 3-Oxooctadecanoyl-[acyl-carrier protein] | cytosol | 2.3.1.179, 2.3.1.41 | BJKHBEAE_00981 or BJKHBEAE_01368 | -
rxn07992_c0: 3-oxoacyl-[acyl-carrier-protein] reductase (n-C18:0) | H+ + NADPH + 3-Oxooctadecanoyl-[acyl-carrier protein] <-> NADP + R-3-Hydroxyoctadecanoyl-acyl-carrierprotein- | cytosol | 1.1.1.100 | BJKHBEAE_01366 | -
rxn07979_c0: 3-hydroxyacyl-[acyl-carrier-protein] dehydratase (n-C18:0) | R-3-Hydroxyoctadecanoyl-acyl-carrierprotein- -> H2O + trans-octadec-2-enoyl-[acyl-carrier protein] | cytosol | 4.2.1.59 | BJKHBEAE_00449 or BJKHBEAE_01671 | -
rxn05334_c0: (3R)-3-Hydroxybutanoyl-[acyl-carrier-protein] hydro-lyase | (R)-3-Hydroxyoctanoyl-[acyl-carrier protein] -> H2O + (2E)-Octenoyl-[acp] | cytosol | 4.2.1.59 | BJKHBEAE_00184 or BJKHBEAE_00287 or BJKHBEAE_00449 or BJKHBEAE_00933 or BJKHBEAE_01531 or BJKHBEAE_01671 | -
rxn05325_c0: Octanoyl-[acyl-carrier protein]:malonyl-CoA C-acyltransferase(decarboxylating, oxoacyl- and enoyl-reducing) | H+ + NADH + (2E)-Octenoyl-[acp] -> NAD + Octanoyl-ACP | cytosol | 1.3.1.9 | BJKHBEAE_00184 or BJKHBEAE_00287 or BJKHBEAE_00933 or BJKHBEAE_01531 or BJKHBEAE_02911 | -
rxn05343_c0: Octanoyl-[acyl-carrier protein]:malonyl-[acyl-carrier-protein] C-acyltransferase (decarboxylating) | H+ + Octanoyl-ACP + Malonyl-acyl-carrierprotein- -> CO2 + 3-oxodecanoyl-acp + ACP | cytosol | 2.3.1.179, 2.3.1.41 | BJKHBEAE_00184 or BJKHBEAE_00287 or BJKHBEAE_00933 or BJKHBEAE_00981 or BJKHBEAE_01364 or BJKHBEAE_01368 or BJKHBEAE_01531 | -
rxn05338_c0: (3R)-3-Hydroxydecanoyl-[acyl-carrier-protein]:NADP+ oxidoreductase | H+ + NADPH + 3-oxodecanoyl-acp -> NADP + (R)-3-Hydroxydecanoyl-[acyl-carrier protein] | cytosol | 1.1.1.100 | BJKHBEAE_00184 or BJKHBEAE_00287 or BJKHBEAE_00933 or BJKHBEAE_01366 or BJKHBEAE_01531 | -
rxn05333_c0: (3R)-3-Hydroxybutanoyl-[acyl-carrier-protein] hydro-lyase | (R)-3-Hydroxydecanoyl-[acyl-carrier protein] <-> H2O + (2E)-Decenoyl-[acp] | cytosol | 4.2.1.59 | BJKHBEAE_00184 or BJKHBEAE_00287 or BJKHBEAE_00449 or BJKHBEAE_00933 or BJKHBEAE_01531 or BJKHBEAE_01671 | -
rxn05327_c0: Decanoyl-[acyl-carrier protein]:malonyl-CoA C-acyltransferase(decarboxylating, oxoacyl- and enoyl-reducing) | H+ + NADH + (2E)-Decenoyl-[acp] -> NAD + Decanoyl-ACP | cytosol | 1.3.1.9 | BJKHBEAE_00184 or BJKHBEAE_00287 or BJKHBEAE_00933 or BJKHBEAE_01531 or BJKHBEAE_02911 | -
rxn05348_c0: Decanoyl-[acyl-carrier protein]:malonyl-[acyl-carrier-protein] C-acyltransferase (decarboxylating) | H+ + Decanoyl-ACP + Malonyl-acyl-carrierprotein- -> CO2 + 3-oxododecanoyl-acp + ACP | cytosol | 2.3.1.179, 2.3.1.41 | BJKHBEAE_00184 or BJKHBEAE_00287 or BJKHBEAE_00933 or BJKHBEAE_00981 or BJKHBEAE_01364 or BJKHBEAE_01368 or BJKHBEAE_01531 | -
rxn05340_c0: (3R)-3-Hydroxydodecanoyl-[acyl-carrier-protein]:NADP+ oxidoreductase | NADP + D-3-Hydroxydodecanoyl-[acp] <-> H+ + NADPH + 3-oxododecanoyl-acp | cytosol | 1.1.1.100 | BJKHBEAE_00184 or BJKHBEAE_00287 or BJKHBEAE_00933 or BJKHBEAE_01366 or BJKHBEAE_01531 | -
rxn05335_c0: (3R)-3-Hydroxypalmitoyl-[acyl-carrier-protein] hydro-lyase | HMA <-> H2O + (2E)-Tetradecenoyl-[acp] | cytosol | 4.2.1.59 | BJKHBEAE_00184 or BJKHBEAE_00287 or BJKHBEAE_00449 or BJKHBEAE_00933 or BJKHBEAE_01531 or BJKHBEAE_01671 | -
rxn05323_c0: Tetradecanoyl-[acyl-carrier protein]:malonyl-CoA C-acyltransferase(decarboxylating, oxoacyl- and enoyl-reducing) | H+ + NADH + (2E)-Tetradecenoyl-[acp] -> NAD + Myristoyl-ACP | cytosol | 1.3.1.9 | BJKHBEAE_00184 or BJKHBEAE_00287 or BJKHBEAE_00933 or BJKHBEAE_01531 or BJKHBEAE_02911 | -
rxn05344_c0: Tetradecanoyl-[acyl-carrier protein]:malonyl-[acyl-carrier-protein] C-acyltransferase (decarboxylating) | H+ + Myristoyl-ACP + Malonyl-acyl-carrierprotein- -> CO2 + 3-oxohexadecanoyl-acp + ACP | cytosol | 2.3.1.179, 2.3.1.41 | BJKHBEAE_00184 or BJKHBEAE_00287 or BJKHBEAE_00933 or BJKHBEAE_00981 or BJKHBEAE_01364 or BJKHBEAE_01368 or BJKHBEAE_01531 | -
rxn05336_c0: (3R)-3-Hydroxypalmitoyl-[acyl-carrier-protein]:NADP+ oxidoreductase | NADP + R-3-hydroxypalmitoyl-acyl-carrierprotein- <-> H+ + NADPH + 3-oxohexadecanoyl-acp | cytosol | 1.1.1.100 | BJKHBEAE_00184 or BJKHBEAE_00287 or BJKHBEAE_00933 or BJKHBEAE_01366 or BJKHBEAE_01531 | -
rxn05339_c0: (3R)-3-Hydroxybutanoyl-[acyl-carrier protein]:NADP+ oxidoreductase | NADP + (R)-3-Hydroxybutanoyl-[acyl-carrier protein] <-> H+ + NADPH + Acetoacetyl-ACP | cytosol | 1.1.1.100 | BJKHBEAE_00184 or BJKHBEAE_00287 or BJKHBEAE_00933 or BJKHBEAE_01366 or BJKHBEAE_01531 | -
rxn05347_c0: Acyl-[acyl-carrier-protein]:malonyl-[acyl-carrier-protein] C-acyltransferase (decarboxylating) | H+ + Malonyl-acyl-carrierprotein- + Acetyl-ACP -> CO2 + Acetoacetyl-ACP + ACP | cytosol | 2.3.1.179, 2.3.1.41 | BJKHBEAE_00184 or BJKHBEAE_00287 or BJKHBEAE_00933 or BJKHBEAE_00981 or BJKHBEAE_01364 or BJKHBEAE_01368 or BJKHBEAE_01531 | -
rxn05360_c0: 4-methyl-3-oxo-hexanoyl-ACP:NADP+ oxidoreductase | H+ + NADPH + 4-methyl-3-oxo-hexanoyl-ACP <-> NADP + 4-methyl-3-hydroxy-hexanoyl-ACP | cytosol | 1.1.1.100 | BJKHBEAE_01366 | -
rxn05364_c0: 6-methyl-3-oxo-octanoyl-ACP:NADP+ oxidoreductase | H+ + NADPH + 6-methyl-3-oxo-octanoyl-ACP <-> NADP + 6-methyl-3-hydroxy-octanoyl-ACP | cytosol | 1.1.1.100 | BJKHBEAE_01366 | -
rxn05368_c0: 8-methyl-3-oxo-decanoyl-ACP:NADP+ oxidoreductase | H+ + NADPH + 8-methyl-3-oxo-decanoyl-ACP <-> NADP + 8-methyl-3-hydroxy-decanoyl-ACP | cytosol | 1.1.1.100 | BJKHBEAE_01366 | -
rxn05372_c0: 10-methyl-3-oxo-dodecanoyl-ACP:NADP+ oxidoreductase | H+ + NADPH + 10-methyl-3-oxo-dodecanoyl-ACP <-> NADP + 10-methyl-3-hydroxy-dodecanoyl-ACP | cytosol | 1.1.1.100 | BJKHBEAE_01366 | -
rxn05376_c0: 12-methyl-3-oxo-tetra-decanoyl-ACP:NADP+ oxidoreductase | H+ + NADPH + 12-methyl-3-oxo-tetra-decanoyl-ACP <-> NADP + 12-methyl-3-hydroxy-tetra-decanoyl-ACP | cytosol | 1.1.1.100 | BJKHBEAE_01366 | -
rxn05380_c0: 14-methyl-3-oxo-hexa-decanoyl-ACP:NADP+ oxidoreductase | H+ + NADPH + 14-methyl-3-oxo-hexa-decanoyl-ACP <-> NADP + 14-methyl-3-hydroxy-hexa-decanoyl-ACP | cytosol | 1.1.1.100 | BJKHBEAE_01366 | -
rxn05385_c0: 5-methyl-3-oxo-hexanoyl-ACP:NADP+ oxidoreductase | H+ + NADPH + 5-methyl-3-oxo-hexanoyl-ACP <-> NADP + 5-methyl-3-hydroxy-hexanoyl-ACP | cytosol | 1.1.1.100 | BJKHBEAE_01366 | -
rxn05389_c0: 7-methyl-3-oxo-octanoyl-ACP:NADP+ oxidoreductase | H+ + NADPH + 7-methyl-3-oxo-octanoyl-ACP <-> NADP + 7-methyl-3-hydroxy-octanoyl-ACP | cytosol | 1.1.1.100 | BJKHBEAE_01366 | -
rxn05393_c0: 9-methyl-3-oxo-decanoyl-ACP:NADP+ oxidoreductase | H+ + NADPH + 9-methyl-3-oxo-decanoyl-ACP <-> NADP + 9-methyl-3-hydroxy-decanoyl-ACP | cytosol | 1.1.1.100 | BJKHBEAE_01366 | -
rxn05397_c0: 11-methyl-3-oxo-dodecanoyl-ACP:NADP+ oxidoreductase | H+ + NADPH + 11-methyl-3-oxo-dodecanoyl-ACP <-> NADP + 11-methyl-3-hydroxy-dodecanoyl-ACP | cytosol | 1.1.1.100 | BJKHBEAE_01366 | -
rxn05401_c0: 13-methyl-3-oxo-tetra-decanoyl-ACP:NADP+ oxidoreductase | H+ + NADPH + 13-methyl-3-oxo-tetra-decanoyl-ACP <-> NADP + 13-methyl-3-hydroxy-tetra-decanoyl-ACP | cytosol | 1.1.1.100 | BJKHBEAE_01366 | -
rxn05405_c0: 15-methyl-3-oxo-hexa-decanoyl-ACP:NADP+ oxidoreductase | H+ + NADPH + 15-methyl-3-oxo-hexa-decanoyl-ACP <-> NADP + 15-methyl-3-hydroxy-hexa-decanoyl-ACP | cytosol | 1.1.1.100 | BJKHBEAE_01366 | -
rxn05410_c0: 4-methyl-3-oxo-pentanoyl-ACP:NADP+ oxidoreductase | H+ + NADPH + 4-methyl-3-oxo-pentanoyl-ACP <-> NADP + 4-methyl-3-hydroxy-pentanoyl-ACP | cytosol | 1.1.1.100 | BJKHBEAE_01366 | -
rxn05414_c0: 6-methyl-3-oxo-heptanoyl-ACP:NADP+ oxidoreductase | H+ + NADPH + 6-methyl-3-oxo-heptanoyl-ACP <-> NADP + 6-methyl-3-hydroxy-heptanoyl-ACP | cytosol | 1.1.1.100 | BJKHBEAE_01366 | -
rxn05418_c0: 8-methyl-3-oxo-nonanoyl-ACP:NADP+ oxidoreductase | H+ + NADPH + 8-methyl-3-oxo-nonanoyl-ACP <-> NADP + 8-methyl-3-hydroxy-nonanoyl-ACP | cytosol | 1.1.1.100 | BJKHBEAE_01366 | -
rxn05422_c0: 10-methyl-3-oxo-undecanoyl-ACP:NADP+ oxidoreductase | H+ + NADPH + 10-methyl-3-oxo-undecanoyl-ACP <-> NADP + 10-methyl-3-hydroxy-undecanoyl-ACP | cytosol | 1.1.1.100 | BJKHBEAE_01366 | -
rxn05426_c0: 12-methyl-3-oxo-tridecanoyl-ACP:NADP+ oxidoreductase | H+ + NADPH + 12-methyl-3-oxo-tridecanoyl-ACP <-> NADP + 12-methyl-3-hydroxy-tridecanoyl-ACP | cytosol | 1.1.1.100 | BJKHBEAE_01366 | -
rxn05430_c0: 14-methyl-3-oxo-pentadecanoyl-ACP:NADP+ oxidoreductase | H+ + NADPH + 14-methyl-3-oxo-pentadecanoyl-ACP <-> NADP + 14-methyl-3-hydroxy-pentadecanoyl-ACP | cytosol | 1.1.1.100 | BJKHBEAE_01366 | -
rxn05461_c0: 3-Hydroxyoctodecanoyl-ACP:NADP+ oxidoreductase | H+ + NADPH + 3-Oxooctodecanoyl-ACP <-> NADP + 3-Hydroxyoctodecanoyl-ACP | cytosol | 1.1.1.100 | BJKHBEAE_01366 | -
rxn05994_c0: acyl-[acyl-carrier-protein]:NAD+ oxidoreductase | H+ + NADH + trans-2,3-Dehydroacyl-[acyl-carrier protein] -> NAD + Acyl-[acyl-carrier protein] | cytosol | 1.3.1.9 | BJKHBEAE_02911 | -
rxn06698_c0: (3R)-3-Hydroxypalmitoyl-[acyl-carrier protein] hydro-lyase | R-3-hydroxypalmitoyl-acyl-carrierprotein- <-> H2O + 2-Hexadecenoyl-[acyl-carrier protein] | cytosol | 4.2.1.59 | BJKHBEAE_00449 or BJKHBEAE_01671 | -
rxn07579_c0: rxn07579 | H+ + NADH + (2E)-Octadecenoyl-[acp] -> NAD + Stearoyl-[acyl-carrier protein] | cytosol | 1.3.1.9 | BJKHBEAE_02911 | -
rxn07997_c0: 3-oxoacyl-[acyl-carrier-protein] synthase (n-C12:1) | H+ + Malonyl-acyl-carrierprotein- + cis-dec-3-enoyl-[acyl-carrier protein] -> CO2 + ACP + 3-oxo-cis-dodec-5-enoyl-[acyl-carrier protein] | cytosol | 2.3.1.179, 2.3.1.41 | BJKHBEAE_00981 or BJKHBEAE_01368 | -
rxn07987_c0: 3-oxoacyl-[acyl-carrier-protein] reductase (n-C12:1) | H+ + NADPH + 3-oxo-cis-dodec-5-enoyl-[acyl-carrier protein] <-> NADP + (R)-3-hydroxy-cis-dodec-5-enoyl-[acyl-carrier protein] | cytosol | 1.1.1.100 | BJKHBEAE_01366 | -
rxn07976_c0: 3-hydroxyacyl-[acyl-carrier-protein] dehydratase (n-C12:1) | (R)-3-hydroxy-cis-dodec-5-enoyl-[acyl-carrier protein] -> H2O + trans-3-cis-5-dodecenoyl-[acyl-carrier protein] | cytosol | 4.2.1.59 | BJKHBEAE_00449 or BJKHBEAE_01671 | -
rxn08386_c0: enoyl-[acyl-carrier-protein] reductase (NADH) (n-C12:1) | H+ + NADH + trans-3-cis-5-dodecenoyl-[acyl-carrier protein] <-> NAD + cis-dodec-5-enoyl-[acyl-carrier protein] | cytosol | 1.3.1.9 | BJKHBEAE_02911 | -
rxn07998_c0: 3-oxoacyl-[acyl-carrier-protein] synthase (n-C14:1) | H+ + Malonyl-acyl-carrierprotein- + cis-dodec-5-enoyl-[acyl-carrier protein] -> CO2 + ACP + 3-oxo-cis-myristol-7-eoyl-[acyl-carrier protein] | cytosol | 2.3.1.179, 2.3.1.41 | BJKHBEAE_00981 or BJKHBEAE_01368 | -
rxn07989_c0: 3-oxoacyl-[acyl-carrier-protein] reductase (n-C14:1) | H+ + NADPH + 3-oxo-cis-myristol-7-eoyl-[acyl-carrier protein] <-> NADP + (R)-3-hydroxy-cis-myristol-7-eoyl-[acyl-carrier protein] | cytosol | 1.1.1.100 | BJKHBEAE_01366 | -
rxn07977_c0: 3-hydroxyacyl-[acyl-carrier-protein] dehydratase (n-C14:1) | (R)-3-hydroxy-cis-myristol-7-eoyl-[acyl-carrier protein] -> H2O + trans-3-cis-7-myristoleoyl-[acyl-carrier protein] | cytosol | 4.2.1.59 | BJKHBEAE_00449 or BJKHBEAE_01671 | -
rxn08390_c0: enoyl-[acyl-carrier-protein] reductase (NADH) (n-C14:1) | H+ + NADH + trans-3-cis-7-myristoleoyl-[acyl-carrier protein] <-> NAD + Tetradecenoyl-ACP | cytosol | 1.3.1.9 | BJKHBEAE_02911 | -
rxn08000_c0: 3-oxoacyl-[acyl-carrier-protein] synthase (n-C16:1) | H+ + Malonyl-acyl-carrierprotein- + Tetradecenoyl-ACP -> CO2 + ACP + 3-oxo-cis-palm-9-eoyl-[acyl-carrier protein] | cytosol | 2.3.1.179, 2.3.1.41 | BJKHBEAE_00981 or BJKHBEAE_01368 | -
rxn07991_c0: 3-oxoacyl-[acyl-carrier-protein] reductase (n-C16:1) | H+ + NADPH + 3-oxo-cis-palm-9-eoyl-[acyl-carrier protein] <-> NADP + (R)-3-hydroxy-cis-palm-9-eoyl-[acyl-carrier protein] | cytosol | 1.1.1.100 | BJKHBEAE_01366 | -
rxn07978_c0: 3-hydroxyacyl-[acyl-carrier-protein] dehydratase (n-C16:1) | (R)-3-hydroxy-cis-palm-9-eoyl-[acyl-carrier protein] -> H2O + trans-3-cis-9-palmitoleoyl-[acyl-carrier protein] | cytosol | 4.2.1.59 | BJKHBEAE_00449 or BJKHBEAE_01671 | -
rxn08394_c0: enoyl-[acyl-carrier-protein] reductase (NADH) (n-C16:1) | H+ + NADH + trans-3-cis-9-palmitoleoyl-[acyl-carrier protein] <-> NAD + Hexadecenoyl-ACP | cytosol | 1.3.1.9 | BJKHBEAE_02911 | -
rxn08002_c0: 3-oxoacyl-[acyl-carrier-protein] synthase (n-C18:1) | H+ + Malonyl-acyl-carrierprotein- + Hexadecenoyl-ACP -> CO2 + ACP + 3-oxo-cis-vacc-11-enoyl-[acyl-carrier protein] | cytosol | 2.3.1.179, 2.3.1.41 | BJKHBEAE_00981 or BJKHBEAE_01368 | -
rxn07993_c0: 3-oxoacyl-[acyl-carrier-protein] reductase (n-C18:1) | H+ + NADPH + 3-oxo-cis-vacc-11-enoyl-[acyl-carrier protein] <-> NADP + (R)-3-hydroxy-cis-vacc-11-enoyl-[acyl-carrier protein] | cytosol | 1.1.1.100 | BJKHBEAE_01366 | -
rxn07980_c0: 3-hydroxyacyl-[acyl-carrier-protein] dehydratase (n-C18:1) | (R)-3-hydroxy-cis-vacc-11-enoyl-[acyl-carrier protein] -> H2O + trans-3-cis-11-vacceoyl-[acyl-carrier protein] | cytosol | 4.2.1.59 | BJKHBEAE_00449 or BJKHBEAE_01671 | -
rxn08398_c0: enoyl-[acyl-carrier-protein] reductase (NADH) (n-C18:1) | H+ + NADH + trans-3-cis-11-vacceoyl-[acyl-carrier protein] <-> NAD + Octadecenoyl-ACP | cytosol | 1.3.1.9 | BJKHBEAE_02911 | -
rxn13667_c0: b-ketoacyl synthetase (Iso-C14:0) | 12 H+ + 8 NADPH + 4 Malonyl-acyl-carrierprotein- + Iso-C6:0 ACP -> 4 H2O + 4 CO2 + 8 NADP + 4 ACP + Iso-C14:0 ACP | cytosol | 2.3.1.179, 2.3.1.41 | BJKHBEAE_00981 or BJKHBEAE_01368 | -
rxn13668_c0: b-ketoacyl synthetase (Iso-C15:0) | 12 H+ + 8 NADPH + 4 Malonyl-acyl-carrierprotein- + Iso-C7:0 ACP -> 4 H2O + 4 CO2 + 8 NADP + 4 ACP + iso-C15:0 ACP | cytosol | 2.3.1.179, 2.3.1.41 | BJKHBEAE_00981 or BJKHBEAE_01368 | -
rxn13669_c0: b-ketoacyl synthetase (C15:0) | 15 H+ + 10 NADPH + 5 Malonyl-acyl-carrierprotein- + Fatty Acid (n-C5:0 ACP) -> 5 H2O + 5 CO2 + 10 NADP + 5 ACP + pentadecanoyl-ACP (n-C15:0ACP) | cytosol | 2.3.1.179, 2.3.1.41 | BJKHBEAE_00981 or BJKHBEAE_01368 | -
rxn13671_c0: b-ketoacyl synthetase (Iso-C16:0) | 15 H+ + 10 NADPH + 5 Malonyl-acyl-carrierprotein- + Iso-C6:0 ACP -> 5 H2O + 5 CO2 + 10 NADP + 5 ACP + Iso-C16:0 ACP | cytosol | 2.3.1.179, 2.3.1.41 | BJKHBEAE_00981 or BJKHBEAE_01368 | -
rxn13673_c0: b-ketoacyl synthetase (C17:0) | 18 H+ + 12 NADPH + 6 Malonyl-acyl-carrierprotein- + Fatty Acid (n-C5:0 ACP) -> 6 H2O + 6 CO2 + 12 NADP + 6 ACP + heptadecanoyl-ACP (n-C17:0ACP) | cytosol | 2.3.1.179, 2.3.1.41 | BJKHBEAE_00981 or BJKHBEAE_01368 | -